AGORA2 Escherichia coli KTE64: Benzoate degradation
Organism: Escherichia coli KTE64
3 reactions and 2 genes.

1. 3-oxoadipyl-CoA thiolase, EC 2.3.1.174
   Coenzyme A + 3-Oxoadipyl-CoA -> Acetyl-CoA + Succinyl-CoA  (cytosol)

2. 1,2-dihydrodihydroxybenzoate dehydrogenase, EC 1.3.1.25
   cis-1,2-dihydroxycyclohexa-3,5-diene-1-carboxylate + Nicotinamide adenine dinucleotide -> Catechol + Carbon dioxide + proton + Nicotinamide adenine dinucleotide - reduced  (cytosol)
   Genes: WP_000347633.1

3. benzoylformate carboxy-lyase
   Benzoylformate + proton <-> Benzaldehyde + Carbon dioxide  (cytosol)
   Genes: A1U1_RS15670

Genes: WP_000347633.1, A1U1_RS15670